AGORA2 Enterococcus faecium HF50105: Cell wall biosynthesis
Organism: Enterococcus faecium HF50105
57 reactions and 25 genes.

reaction | equation | compartment | EC | gene rule | PMID
CDP-glycerol polyglycerophosphate glycerophosphotransferase | N-Acetyl-beta-D-mannosaminyl-1,4-N-acetyl-D- glucosaminyldiphosphoundecaprenol + 45 CDPglycerol <=> 45 CMP + 45 H+ + Prenol-45n teichoic acid | cytosol | - | - | -
D-alanine-polyphosphoribitol ligase | 45 D-alanine + 45 ATP + Prenol-45n teichoic acid => 45 AMP + 45 H2O + 45 Diphosphate + Prenol-45n teichoic acid-alanine substituted | cytosol | - | SQY_RS11495 and SQY_RS11490 and (SQY_RS11505 or SQY_RS11500) and SQY_RS11485 | -
Teichoic acid D-alanine substituted export | Peptidoglycan polymer (n-1 subunits) + Prenol-45n teichoic acid-alanine substituted <=> glycerol teichoic acid (n=45), linked, D-ala substituted + Undecaprenyl phosphate | cytosol | - | SQY_RS11080 and SQY_RS11075 | -
UDP-N-acetylglucosamine:undecaprenylphosphate N-acetylglucosamine -1-phosphate transferase | UDP-N-acetyl-alpha-D-glucosamine(2-) + Undecaprenyl phosphate => UMP + Undecaprenyl diphospho N-acetyl-glucosamine | cytosol | 2.7.8.33 | SQY_RS11130 | -
Minor teichoic acid synthesis (n=30) | H2O + 30 UDP-N-acetyl-D-galactosamine(2-) + 30 UDPglucose <=> minor teichoic acid (acetylgalactosamine glucose phosphate, n=30) + 30 UDP + 30 UMP | cytosol | - | - | -
phospho-N-acetylmuramoyl-pentapeptide-transferase (gamma-glutamate) | UDP-N-acetylmuramoyl-L-alanyl-gamma-D-glutamyl-L-lysyl-D-alanyl-D-alanine + Undecaprenyl phosphate => Undecaprenyl-diphospho-N-acetylmuramoyl-L-alanyl-gamma-D-glutamyl-L-lysyl-D-alanyl-D-alanine + UMP | cytosol | 2.7.8.13 | SQY_RS11290 | -
UDP-N-acetylglucosamine-N-acetylmuramyl-(pentapeptide)pyrophosphoryl-undecaprenol N-acetylglucosamine transferase | Undecaprenyl-diphospho-N-acetylmuramoyl-L-alanyl-gamma-D-glutamyl-L-lysyl-D-alanyl-D-alanine + UDP-N-acetyl-alpha-D-glucosamine(2-) => H+ + Undecaprenyl-diphospho-N-acetylmuramoyl-(N-acetylglucosamine)-L-alanyl-gamma-D-glutamyl-L-lysyl-D-alanyl-D-alanine + UDP | cytosol | 2.4.1.227 | SQY_RS11280 | -
glutamine synthetase (uaaGgla) | ATP + Ammonium + Undecaprenyl-diphospho-N-acetylmuramoyl-(N-acetylglucosamine)-L-alanyl-gamma-D-glutamyl-L-lysyl-D-alanyl-D-alanine => ADP + H+ + phosphate + Undecaprenyl-diphospho-N-acetylmuramoyl-(N-acetylglucosamine)-L-alanyl-D-isoglutaminyl-L-lysyl-D-alanyl-D-alanine | cytosol | 6.3.1.2 | SQY_RS11685 | -
phospho-N-acetylmuramoyl-pentapeptide-transferase (meso-2,6-diaminopimelate) | Undecaprenyl phosphate + UDP-N-acetylmuramoyl-L-alanyl-D-glutamyl-meso-2,6-diaminopimeloyl-D-alanyl-D-alanine => Undecaprenyl-diphospho-N-acetylmuramoyl-L-alanyl-D-glutamyl-meso-2,6-diaminopimeloyl-D-alanyl-D-alanine + UMP | cytosol | 2.7.8.13 | SQY_RS11290 | -
UDP-N-acetylglucosamine-N-acetylmuramyl-(pentapeptide)pyrophosphoryl-undecaprenol N-acetylglucosamine transferase | UDP-N-acetyl-alpha-D-glucosamine(2-) + Undecaprenyl-diphospho-N-acetylmuramoyl-L-alanyl-D-glutamyl-meso-2,6-diaminopimeloyl-D-alanyl-D-alanine => H+ + Undecaprenyl-diphospho-N-acetylmuramoyl-(N-acetylglucosamine)-L-ala-D-glu-meso-2,6-diaminopimeloyl-D-ala-D-ala + UDP | cytosol | 2.4.1.227 | SQY_RS11280 | -
glutamine synthetase (uaagmda) | ATP + Ammonium + Undecaprenyl-diphospho-N-acetylmuramoyl-(N-acetylglucosamine)-L-ala-D-glu-meso-2,6-diaminopimeloyl-D-ala-D-ala => ADP + H+ + phosphate + Undecaprenyl-diphospho-N-acetylmuramoyl-(N-acetylglucosamine)-L-alanyl-D-glutaminyl-meso-2,6-diaminopimeloyl-D-alanyl-D-alanine | cytosol | 6.3.1.2 | SQY_RS11685 | -
Peptidoglycan subunit synthesis | Peptidoglycan polymer (n-1 subunits) + H+ + Undecaprenyl-diphospho-N-acetylmuramoyl-(N-acetylglucosamine)-L-ala-D-glu-meso-2,6-diaminopimeloyl-D-ala-D-ala => Peptidoglycan polymer (n subunits) + CO2 + Undecaprenyl diphosphate | cytosol | - | SQY_RS07130 or SQY_RS09210 or SQY_RS12525 | -
undecaprenyl-diphosphatase | H2O + Undecaprenyl diphosphate => H+ + phosphate + Undecaprenyl phosphate | cytosol | 3.6.1.27 | SQY_RS09555 | -
Teichoic acid glucose substituted export | Peptidoglycan polymer (n-1 subunits) + Prenol-45n teichoic acid-glucose substituted <=> glycerol teichoic acid (n=45), linked, glucose substituted + Undecaprenyl phosphate | cytosol | - | SQY_RS11075 and SQY_RS11080 | -
Teichoic acid unsubstituted export | Peptidoglycan polymer (n-1 subunits) + Prenol-45n teichoic acid <=> glycerol teichoic acid (n=45), linked, unsubstituted + Undecaprenyl phosphate | cytosol | - | SQY_RS11075 and SQY_RS11080 | -
Polyglycerol-phosphate alpha-glucosyltransferase | Prenol-45n teichoic acid + 45 UDPglucose <=> 45 H+ + Prenol-45n teichoic acid-glucose substituted + 45 UDP | cytosol | - | - | -
glucosamine-1-phosphate N-acetyltransferase | Acetyl-CoA + D-Glucosamine 1-phosphate => N-Acetyl-D-glucosamine 1-phosphate + CoA + H+ | cytosol | 2.3.1.157 | 1157481.3.2447_5_4.peg | -
glutamine synthetase (uaaAgld) | ATP + Ammonium + Undecaprenyl-diphospho-N-acetylmuramoyl-(N-acetylglucosamine)-L-alanyl-D-glutamyl-L-lysyl-D-alanyl-D-alanine => ADP + H+ + phosphate + Undecaprenyl-diphospho-N-acetylmuramoyl-(N-acetylglucosamine)-L-alanyl-D-glutaminyl-L-lysyl-D-alanyl-D-alanine | cytosol | 6.3.1.2 | SQY_RS11685 | -
Hexadecanoyl(palmitoyl)-glycerol-3-phosphate O-acyltransferase | Glycerol 3-phosphate + fa6coa,Iso-C16:0 CoA Isohexadecanoyl-CoA <=> 1-hexadecanoyl-sn-glycerol 3-phosphate + CoA | cytosol | - | SQY_RS10075 and SQY_RS03770 | -
isoheptadecanoyl-UDP-glucosyltransferase (monoglucosyl) | 1,2-Diisoheptadecanoyl-sn-glycerol + UDPglucose <=> H+ + Monoglucosyl-1,2 diisoheptadecanoylglycerol + UDP | cytosol | - | - | -
isoheptadecanoyl-UDP-glucosyltransferase (diglucosyl) | Monoglucosyl-1,2 diisoheptadecanoylglycerol + UDPglucose <=> Diglucosyl-1,2 diisoheptadecanoylglycerol + H+ + UDP | cytosol | - | - | -
isoheptadecanoyl-lipoteichoic acid synthesis (n=24), linked, unsubstituted | 24 CDPglycerol + Diglucosyl-1,2 diisoheptadecanoylglycerol <=> 24 CMP + 24 H+ + Isoheptadecanoyllipoteichoic acid (n=24), linked, unsubstituted | cytosol | 2.7.8.12 | - | -
Isoheptadecanoyl-lipoteichoic acid synthesis n=24 linked glucose substituted | Isoheptadecanoyllipoteichoic acid (n=24), linked, unsubstituted + 24 UDPglucose <=> 24 H+ + Isoheptadecanoyllipoteichoic acid (n=24), linked, glucose substituted + 24 UDP | cytosol | - | - | -
Isoheptadecanoyl-lipoteichoic acid synthesis n=24 unlinked D-alanine substituted | 24 D-alanine + 24 ATP + Isoheptadecanoyllipoteichoic acid (n=24), linked, unsubstituted => 24 AMP + 24 H2O + Isoheptadecanoyllipoteichoic acid (n=24), linked, D-alanine substituted + 24 Diphosphate | cytosol | - | SQY_RS11485 | -
isoheptadecanoyl-lipoteichoic acid synthesis (n=24), linked, N-acetylglucosamine substituted | Isoheptadecanoyllipoteichoic acid (n=24), linked, unsubstituted + 24 UDP-N-acetyl-alpha-D-glucosamine(2-) <=> 24 H+ + Isoheptadecanoyllipoteichoic acid (n=24), linked, N-acetyl-D-glucosamine + 24 UDP | cytosol | 2.7.8.- | SQY_RS11130 | -
phosphoglucosamine mutase | D-Glucosamine 1-phosphate <=> D-Glucosamine 6-phosphate | cytosol | 5.4.2.10 | 1157481.3.2202_3.peg or 1157481.3.908_3.peg | -
Stearoyl-glycerol-3-phosphate O-acyltransferase | Glycerol 3-phosphate + Stearoyl-CoA (n-C18:0CoA) => 1-octadecanoyl-sn-glycerol 3-phosphate + CoA | cytosol | - | SQY_RS03770 and SQY_RS10075 | -
Stearoyl-UDP-glucosyltransferase monoglucosyl | 1,2-Diacyl-sn-glycerol (dioctadecanoyl, n-C18:0) + UDPglucose => H+ + Monoglucosyl-1,2 distearoylglycerol + UDP | cytosol | - | - | -
Stearoyl-UDP-glucosyltransferase diglucosyl | Monoglucosyl-1,2 distearoylglycerol + UDPglucose => Diglucosyl-1,2 distearoylglycerol + H+ + UDP | cytosol | - | - | -
stearoyl-lipoteichoic acid synthesis (n=24), linked, unsubstituted | 24 CDPglycerol + Diglucosyl-1,2 distearoylglycerol <=> 24 CMP + 24 H+ + Stearoyllipoteichoic acid (n=24), linked, unsubstituted | cytosol | 2.7.8.12 | - | -
Stearoyl-lipoteichoic acsd synthesis n=24 linked glucose substituted | Stearoyllipoteichoic acid (n=24), linked, unsubstituted + 24 UDPglucose <=> 24 H+ + Stearoyllipoteichoic acid (n=24), linked, glucose substituted + 24 UDP | cytosol | - | - | -
Stearoyl-lipoteichoic acid synthesis n=24 unlinked D-alanine substituted | 24 D-alanine + 24 ATP + Stearoyllipoteichoic acid (n=24), linked, unsubstituted => 24 AMP + 24 H2O + 24 Diphosphate + Stearoyllipoteichoic acid (n=24), linked, D-alanine substituted | cytosol | - | SQY_RS11485 | -
stearoyl-lipoteichoic acid synthesis (n=24), linked, N-acetylglucosamine substituted | Stearoyllipoteichoic acid (n=24), linked, unsubstituted + 24 UDP-N-acetyl-alpha-D-glucosamine(2-) <=> 24 H+ + Stearoyllipoteichoic acid (n=24), linked, N-acetyl-D-glucosamine + 24 UDP | cytosol | 2.7.8.- | SQY_RS11130 | -
Tetradecanoyl-CoA(myristoyl)-glycerol-3-phosphate O-acyltransferase | Glycerol 3-phosphate + Tetradecanoyl-CoA (n-C14:0CoA) <=> 1-tetradecanoyl-sn-glycerol 3-phosphate + CoA | cytosol | - | SQY_RS10075 and SQY_RS03770 | -
DTDP-4-Dehydrorhamnose 3, 5-Epimerase | dTDP-4-dehydro-6-deoxy-alpha-D-glucose(2-) => dTDP-4-dehydro-6-deoxy-L-mannose(2-) | cytosol | 5.1.3.13 | SQY_RS11105 | -
anteisoheptadecanoyl-lipoteichoic acid synthesis (n=24), linked, unsubstituted | 24 CDPglycerol + Diglucosyl-1,2 dianteisoheptadecanoylglycerol <=> Anteisoheptadecanoyllipoteichoic acid (n=24), linked, unsubstituted + 24 CMP + 24 H+ | cytosol | 2.7.8.12 | - | -
Anteisoheptadecanoyl-lipoteichoic acid synthesis n=24 linked glucose substituted | Anteisoheptadecanoyllipoteichoic acid (n=24), linked, unsubstituted + 24 UDPglucose <=> Anteisoheptadecanoyllipoteichoic acid (n=24), linked, glucose substituted + 24 H+ + 24 UDP | cytosol | - | - | -
Anteisoheptadecanoyl-lipoteichoic acid synthesis n=24 unlinked D-alanine substituted | Anteisoheptadecanoyllipoteichoic acid (n=24), linked, unsubstituted + 24 D-alanine + 24 ATP => Anteisoheptadecanoyllipoteichoic acid (n=24), linked, D-alanine substituted + 24 AMP + 24 H2O + 24 Diphosphate | cytosol | - | SQY_RS11485 | -
anteisoheptadecanoyl-lipoteichoic acid synthesis (n=24), linked, N-acetylglucosamine substituted | Anteisoheptadecanoyllipoteichoic acid (n=24), linked, unsubstituted + 24 UDP-N-acetyl-alpha-D-glucosamine(2-) <=> Anteisoheptadecanoyllipoteichoic acid (n=24), linked, N-acetyl-D-glucosamine + 24 H+ + 24 UDP | cytosol | 2.7.8.- | SQY_RS11130 | -
Myristoyl-lipoteichoic acid synthesis n=24 unlinked D-alanine substituted | 24 D-alanine + 24 ATP + Myristoyllipoteichoic acid (n=24), linked, unsubstituted => 24 AMP + 24 H2O + Myristoyllipoteichoic acid (n=24), linked, D-alanine substituted + 24 Diphosphate | cytosol | - | SQY_RS11485 | -
Palmitoyl-lipoteichoic acid synthesis n=24 unlinked D-alanine substituted | 24 D-alanine + 24 ATP + Palmitoyllipoteichoic acid (n=24), linked, unsubstituted => 24 AMP + 24 H2O + Palmitoyllipoteichoic acid (n=24), linked, D-alanine substituted + 24 Diphosphate | cytosol | - | SQY_RS11485 | -
Anteisopentadecanoyl-lipoteichoic acid synthesis n=24 unlinked D-alanine substituted | Anteisopentadecanoyllipoteichoic acid (n=24), linked, unsubstituted + 24 D-alanine + 24 ATP => Anteisopentadecanoyllipoteichoic acid (n=24), linked, D-alanine substituted + 24 AMP + 24 H2O + 24 Diphosphate | cytosol | - | SQY_RS11485 | -
Isotetradecanoyl-lipoteichoic acid synthesis n=24 unlinked D-alanine substituted | 24 D-alanine + 24 ATP + Isotetradecanoyllipoteichoic acid (n=24), linked, unsubstituted => 24 AMP + 24 H2O + Isotetradecanoyllipoteichoic acid (n=24), linked, D-alanine substituted + 24 Diphosphate | cytosol | - | SQY_RS11485 | -
Isopentadecanoyl-lipoteichoic acid synthesis n=24 unlinked D-alanine substituted | 24 D-alanine + 24 ATP + Isopentadecanoyllipoteichoic acid (n=24), linked, unsubstituted => 24 AMP + 24 H2O + Isopentadecanoyllipoteichoic acid (n=24), linked, D-alanine substituted + 24 Diphosphate | cytosol | - | SQY_RS11485 | -
Isohexadecanoyl-lipoteichoic acid synthesis n=24 unlinked D-alanine substituted | 24 D-alanine + 24 ATP + Isohexadecanoyllipoteichoic acid (n=24), linked, unsubstituted => 24 AMP + 24 H2O + Isohexadecanoyllipoteichoic acid (n=24), linked, D-alanine substituted + 24 Diphosphate | cytosol | - | SQY_RS11485 | -
myristoyl-lipoteichoic acid synthesis (n=24), linked, N-acetylglucosamine substituted | Myristoyllipoteichoic acid (n=24), linked, unsubstituted + 24 UDP-N-acetyl-alpha-D-glucosamine(2-) <=> 24 H+ + Myristoyllipoteichoic acid (n=24), linked, N-acetyl-D-glucosamine + 24 UDP | cytosol | 2.7.8.- | SQY_RS11130 | -
palmitoyl-lipoteichoic acid synthesis (n=24), linked, N-acetylglucosamine substituted | Palmitoyllipoteichoic acid (n=24), linked, unsubstituted + 24 UDP-N-acetyl-alpha-D-glucosamine(2-) <=> 24 H+ + Palmitoyllipoteichoic acid (n=24), linked, N-acetyl-D-glucosamine + 24 UDP | cytosol | 2.7.8.- | SQY_RS11130 | -
anteisopentadecanoyl-lipoteichoic acid synthesis (n=24), linked, N-acetylglucosamine substituted | Anteisopentadecanoyllipoteichoic acid (n=24), linked, unsubstituted + 24 UDP-N-acetyl-alpha-D-glucosamine(2-) <=> Anteisopentadecanoyllipoteichoic acid (n=24), linked, N-acetyl-D-glucosamine + 24 H+ + 24 UDP | cytosol | 2.7.8.- | SQY_RS11130 | -
isotetradecanoyl-lipoteichoic acid synthesis (n=24), linked, N-acetylglucosamine substituted | Isotetradecanoyllipoteichoic acid (n=24), linked, unsubstituted + 24 UDP-N-acetyl-alpha-D-glucosamine(2-) <=> 24 H+ + Isotetradecanoyllipoteichoic acid (n=24), linked, N-acetyl-D-glucosamine + 24 UDP | cytosol | 2.7.8.- | SQY_RS11130 | -
isopentadecanoyl-lipoteichoic acid synthesis (n=24), linked, N-acetylglucosamine substituted | Isopentadecanoyllipoteichoic acid (n=24), linked, unsubstituted + 24 UDP-N-acetyl-alpha-D-glucosamine(2-) <=> 24 H+ + Isopentadecanoyllipoteichoic acid (n=24), linked, N-acetyl-D-glucosamine + 24 UDP | cytosol | 2.7.8.- | SQY_RS11130 | -
isohexadecanoyl-lipoteichoic acid synthesis (n=24), linked, N-acetylglucosamine substituted | Isohexadecanoyllipoteichoic acid (n=24), linked, unsubstituted + 24 UDP-N-acetyl-alpha-D-glucosamine(2-) <=> 24 H+ + Isohexadecanoyllipoteichoic acid (n=24), linked, N-acetyl-D-glucosamine + 24 UDP | cytosol | 2.7.8.- | SQY_RS11130 | -
UDP-N-acetylenolpyruvoylglucosamine reductase | H+ + NADPH + UDP-N-acetyl-3-O-(1-carboxyvinyl)-D-glucosamine => NADP+ + UDP-N-acetylmuramate | cytosol | 1.1.1.158 | SQY_RS13260 | -
UDP-N-acetylmuramoyl-L-alanine synthetase | L-alanine + ATP + UDP-N-acetylmuramate => ADP + H+ + phosphate + UDP-N-acetylmuramoyl-L-alanine | cytosol | 6.3.2.8 | SQY_RS08075 | -
UDP-N-acetylmuramoyl-L-alanyl-D-glutamate synthetase | ATP + D-Glutamate + UDP-N-acetylmuramoyl-L-alanine => ADP + H+ + phosphate + UDP-N-acetylmuramoyl-L-alanyl-D-glutamate | cytosol | 6.3.2.9 | SQY_RS11285 | -
UDP-N-acetylmuramoyl-L-alanyl-D-glutamyl-meso-2,6-diaminopimelate synthetase | meso-2,6-Diaminoheptanedioate + ATP + UDP-N-acetylmuramoyl-L-alanyl-D-glutamate => ADP + H+ + phosphate + UDP-N-acetylmuramoyl-L-alanyl-D-gamma-glutamyl-meso-2,6-diaminopimelate | cytosol | 6.3.2.13 | - | -
UDP-N-acetylmuramoyl-L-alanyl-D-glutamyl-meso-2,6-diaminopimeloyl-D-alanyl-D-alanine synthetase | D-Alanyl-D-alanine + ATP + UDP-N-acetylmuramoyl-L-alanyl-D-gamma-glutamyl-meso-2,6-diaminopimelate => ADP + H+ + phosphate + UDP-N-acetylmuramoyl-L-alanyl-D-glutamyl-meso-2,6-diaminopimeloyl-D-alanyl-D-alanine | cytosol | 6.3.2.15 | - | -
Undecaprenyl diphosphate synthase | Farnesyl diphosphate + 8 Isopentenyl diphosphate => 8 Diphosphate + Undecaprenyl diphosphate | cytosol | 2.5.1.31 | SQY_RS07545 | -